Phenylalanine, tyrosine and tryptophan biosynthesis - Rickettsia prowazekii Chernikova
KEGG pathway rpw00400
Organism: Rickettsia prowazekii Chernikova (Prokaryotes > Bacteria > Alphaproteobacteria > Rickettsia)
Genes are placed on KEGG's reference pathway by orthology. The organism may not use every step.
Class: Metabolism > Amino acid metabolism

[Reactions]
  Phenylpyruvate <=> L-Phenylalanine. L-Phenylalanine + 2-Oxoglutarate <=> Phenylpyruvate + L-Glutamate (R00694, EC 2.6.1.1). Catalysed by aspartate aminotransferase: M9W_00430.
  3-(4-Hydroxyphenyl)pyruvate <=> L-Tyrosine. L-Tyrosine + 2-Oxoglutarate <=> 3-(4-Hydroxyphenyl)pyruvate + L-Glutamate (R00734, EC 2.6.1.1). Catalysed by aspartate aminotransferase: M9W_00430.
